One subsystem of AGORA2 Klebsiella pneumoniae UHKPC04, a genome-scale metabolic model of Klebsiella pneumoniae UHKPC04, version 2.01: 26 reactions and 44 genes.
Reactions are grouped by the subsystem they have in other AGORA2 strains.

- Citrate ⇌ cis-Aconitate + Water in the cytoplasm. aconitase (half-reaction A, Citrate hydro-lyase) (EC 4.2.1.3), encoded by HK33_RS08715 or (HK33_RS01105 and unknown gene).
- cis-Aconitate + Water ⇌ Isocitrate in the cytoplasm. aconitase (half-reaction B, Isocitrate hydro-lyase) (EC 4.2.1.3), encoded by HK33_RS08715 or (unknown gene and HK33_RS01105).
- Isocitrate + Nicotinamide adenine dinucleotide → 2-Oxoglutarate + Carbon dioxide + Nicotinamide adenine dinucleotide - reduced in the cytoplasm. isocitrate dehydrogenase NAD irreversible, no gene assigned.
- 2-Oxoglutarate + proton + Thiamine diphosphate → 3-Carboxy-1-hydroxypropyl-ThPP + Carbon dioxide in the cytoplasm. 2-oxoglutarate dehydrogenase (EC 1.2.4.2), encoded by 1284823.3.474_11.peg or 1284823.3.475_12.peg.
- 3-Carboxy-1-hydroxypropyl-ThPP + lipoamide ⇌ S-Succinyldihydrolipoamide + Thiamine diphosphate in the cytoplasm. 3-Carboxy-1-hydroxypropyl-ThPP:lipoamide (EC 1.2.4.2), encoded by 1284823.3.474_11.peg or 1284823.3.475_12.peg.
- Isocitrate + Nicotinamide adenine dinucleotide phosphate → 2-Oxoglutarate + Carbon dioxide + Nicotinamide adenine dinucleotide phosphate - reduced in the cytoplasm. Isocitrate Dehydrogenase (NADP) (EC 1.1.1.42), encoded by 1284823.3.1198_7.peg.
- Isocitrate → glyoxylate + Succinate in the cytoplasm. Isocitrate lyase (EC 4.1.3.1), encoded by 1284823.3.3933_41.peg.
- Flavin adenine dinucleotide oxidized + Succinate → Flavin adenine dinucleotide reduced + Fumarate in the cytoplasm. succinate dehydrogenase, no gene assigned.
- Fumarate + Menaquinol 8 → Menaquinone 8 + Succinate in the cytoplasm. fumarate reductase (EC 1.3.99.1), encoded by 1284823.3.1729_22.peg or 1284823.3.1730_23.peg or 1284823.3.1731_24.peg or 1284823.3.1732_26.peg or 1284823.3.472_22.peg.
- L-malate + Menaquinone 8 → Menaquinol 8 + Oxaloacetate in the cytoplasm. Malate dehydrogenase (menaquinone 8 as acceptor) (EC 1.1.5.4), encoded by 1284823.3.4214_40.peg or 1284823.3.891_40.peg.
- L-malate + Nicotinamide adenine dinucleotide ⇌ proton + Nicotinamide adenine dinucleotide - reduced + Oxaloacetate in the cytoplasm. Malate Dehydrogenase (EC 1.1.1.299, 1.1.1.37), encoded by 1284823.3.315_38.peg.
- ITP(3-) + Oxaloacetate → Carbon dioxide + IDP(3-) + Phosphoenolpyruvate in the cytoplasm. ITP oxaloacetate carboxy lyase adding ITP phosphoenolpyruvate forming, irreversible, encoded by WP_002922591.1 or HK33_RS10290.
- Citrate + Coenzyme A + proton ⇌ Acetyl-CoA + Water + Oxaloacetate in the cytoplasm. Oxaloacetate synthase, reversible (EC 2.3.3.1, 2.3.3.3, 4.1.3.7), encoded by 1284823.3.4090.peg or 1284823.3.468.peg.
- ATP + Oxaloacetate → ADP + Carbon dioxide + Phosphoenolpyruvate in the cytoplasm. phosphoenolpyruvate carboxykinase (EC 4.1.1.49), encoded by HK33_RS18405 or HK33_RS14875.
- Menaquinone 8 + Succinate → Fumarate + Menaquinol 8 in the cytoplasm. succinate dehydrogenase (irreversible) (menaquinone8), encoded by 1284823.3.469_29.peg or 1284823.3.470_33.peg.
- 2-Demethylmenaquinol 8 + Fumarate → 2-Demethylmenaquinone 8 + Succinate in the cytoplasm. fumarate reductase (EC 1.3.99.1), encoded by 1284823.3.1729_22.peg or 1284823.3.1730_23.peg or 1284823.3.1731_24.peg or 1284823.3.1732_26.peg or 1284823.3.472_22.peg.
- Ubiquinone-8 + Succinate → Fumarate + Ubiquinol-8 in the cytoplasm. succinate dehydrogenase (irreversible) (EC 1.3.5.2), encoded by 1284823.3.469_29.peg or 1284823.3.470_33.peg.
- Fumarate + Ubiquinol-8 → Ubiquinone-8 + Succinate in the cytoplasm. fumarate reductase (EC 1.3.99.1), no gene assigned.
- ATP + Coenzyme A + Succinate ⇌ ADP + hydrogenphosphate + Succinyl-CoA in the cytoplasm. succinyl-CoA synthetase (ADP-forming) (EC 6.2.1.5), encoded by 1284823.3.476_21.peg or 1284823.3.477_20.peg.
- dihydrolipoamide + Succinyl-CoA → S-Succinyldihydrolipoamide + Coenzyme A in the cytoplasm. succinyl-CoA:enzyme N6-(dihydrolipoyl)lysine S-succinyltransferase, irreversible, encoded by 1284823.3.474_11.peg or 1284823.3.475_12.peg.
- Fumarate + Water ⇌ L-malate in the cytoplasm. Fumarase (EC 4.2.1.2), encoded by 1284823.3.3509_36.peg or 1284823.3.3510_34.peg or 1284823.3.900_35.peg.
- Flavin adenine dinucleotide oxidized + L-malate → Flavin adenine dinucleotide reduced + Oxaloacetate in the cytoplasm. (S)-Malate:FAD oxidoreductase, irreversible, encoded by HK33_RS05905 or WP_004152242.1 or HK33_RS22470 or WP_002912994.1.
- L-malate + Ubiquinone-8 → Oxaloacetate + Ubiquinol-8 in the cytoplasm. Malate dehydrogenase (ubiquinone 8 as acceptor) (EC 1.1.5.4), encoded by 1284823.3.4214_40.peg or 1284823.3.891_40.peg.
- L-malate + Nicotinamide adenine dinucleotide → Carbon dioxide + Nicotinamide adenine dinucleotide - reduced + Pyruvate in the cytoplasm. malic enzyme (NAD) (EC 1.1.1.38), encoded by WP_002906125.1 or HK33_RS07660.
- Citrate → Acetate + Oxaloacetate in the cytoplasm. Citrate Lyase (EC 4.1.3.6), encoded by HK33_RS08250 or HK33_RS08255 or HK33_RS08245.
- Flavin adenine dinucleotide reduced + Ubiquinone-8 ⇌ Flavin adenine dinucleotide oxidized + Ubiquinol-8 in the cytoplasm. succinate dehyrdogenase (EC 1.3.99.1), encoded by ((HK33_RS24520 or HK33_RS18280) and (HK33_RS24525 or HK33_RS18205 or HK33_RS18285 or WP_002894951.1)) or HK33_RS0127000 or HK33_RS24530.

Subsystem: Citric acid cycle